AAA041L13 (joshamilton/Hamilton_acI_2017): Amino sugar and nucleotide sugar metabolism
Organism: an organism or community that the file does not name
6 reactions and 4 genes.
The model file names no subsystems; reactions are grouped by the subsystem or pathway that their identifiers have in BiGG, VMH, KEGG or MetaCyc, so a group may be only a fragment of its pathway.

1. Acetyl-CoA:D-glucosamine-1-phosphate N-acetyltransferase, EC 2.3.1.157
   D-Glucosamine1-phosphate => N-Acetyl-D-glucosamine1-phosphate  (cytosol)
   Genes: AAA041L13_CDS_1944 and AAA041L13_CDS_1944

2. UTP:N-acetyl-alpha-D-glucosamine-1-phosphate uridylyltransferase, EC 2.7.7.23
   UTP + N-Acetyl-D-glucosamine1-phosphate <=> UDP-N-acetylglucosamine  (cytosol)
   Genes: AAA041L13_CDS_1944 and AAA041L13_CDS_1944

3. UDP-N-acetyl-D-glucosamine 4-epimerase, EC 5.1.3.2, 5.1.3.7
   UDP-N-acetylglucosamine <=> UDP-N-acetyl-D-galactosamine  (cytosol)
   Genes: AAA041L13_CDS_1683

4. UDP-N-acetyl-D-glucosamine 2-epimerase, EC 3.2.1.183, 5.1.3.14
   UDP-N-acetylglucosamine => UDP + N-Acetyl-D-mannosamine  (cytosol)
   Genes: AAA041L13_CDS_2542

5. UDP-N-acetyl-D-glucosamine 2-epimerase, EC 5.1.3.14
   UDP-N-acetylglucosamine <=> UDP-N-acetyl-D-mannosamine  (cytosol)
   Genes: AAA041L13_CDS_2542

6. CDPglucose 4,6-hydro-lyase, EC 4.2.1.45
   CDP-glucose => CDP-4-dehydro-6-deoxy-D-glucose  (cytosol)
   Genes: AAA041L13_CDS_1976

Genes: AAA041L13_CDS_1944, AAA041L13_CDS_1683, AAA041L13_CDS_2542, AAA041L13_CDS_1976